AGORA2 Streptococcus pneumoniae OXC141: Vitamin B2 metabolism
Organism: Streptococcus pneumoniae OXC141
11 reactions and 9 genes.

- D-ribulose 5-phosphate(2-) → 3,4-dihydroxy-2-butanone 4-phosphate + Formate + H+ in the cytosol. 3,4-Dihydroxy-2-butanone-4-phosphate synthase (EC 4.1.99.12), encoded by 869215.3.247_6.peg.
- 4-(1-D-Ribitylamino)-5-aminouracil + 3,4-dihydroxy-2-butanone 4-phosphate → 6,7-Dimethyl-8-(1-D-ribityl)lumazine + 2 H2O + phosphate in the cytosol. riboflavin synthase (EC 2.5.1.9), encoded by 869215.3.246_8.peg.
- 2 6,7-Dimethyl-8-(1-D-ribityl)lumazine → 4-(1-D-Ribitylamino)-5-aminouracil + Riboflavin in the cytosol. riboflavin synthase (EC 2.5.1.9), encoded by 869215.3.248_10.peg.
- ATP + Riboflavin → ADP + FMN + H+ in the cytosol. Riboflavin Kinase (EC 2.7.1.26), encoded by 869215.3.1178_19_17.peg.
- ATP + FMN + H+ → FAD + Diphosphate in the cytosol. FMN Adenylyltransferase (EC 2.7.7.2), encoded by 869215.3.1178_19_17.peg.
- 2,5-Diamino-6-(ribosylamino)-4-(3H)-pyrimidinone 5-phosphate + H2O + H+ → 5-Amino-6-(5-phosphoribosylamino)uracil + Ammonium in the cytosol. diaminohydroxyphosphoribosylaminopryrimidine deaminase (25drapp) (EC 3.5.4.26), encoded by 869215.3.249_2_5.peg.
- 5-Amino-6-(5-phosphoribosylamino)uracil + H+ + NADPH → 5-Amino-6-(5-phosphoribitylamino)uracil + NADP+ in the cytosol. 5-amino-6-(5-phosphoribosylamino)uracil reductase (EC 1.1.1.193), encoded by 869215.3.249_2_5.peg.
- 4 Fe2+ + 4 H+ + O2 → 4 Fe3+ + 2 H2O in the cytosol. Ferroxidase (EC 1.16.3.1), encoded by SPNOXC_RS07455.
- GTP + 3 H2O → 2,5-Diamino-6-hydroxy-4-(5-phosphoribosylamino)-pyrimidine + Formate + 2 H+ + Diphosphate in the cytosol. GTP cyclohydrolase II (EC 3.5.4.25), encoded by 869215.3.247_6.peg.
- 2,5-Diamino-6-hydroxy-4-(5-phosphoribosylamino)-pyrimidine + H2O + H+ → 5-Amino-6-(5-phosphoribosylamino)uracil + Ammonium in the cytosol. diaminohydroxyphosphoribosylaminopyrimidine deaminase (EC 3.5.4.26), encoded by SPNOXC_RS01165 and SPNOXC_RS01165.
- ATP + GTP → AMP + Guanosine 3-diphosphate 5-triphosphate + H+ in the cytosol. GTP diphosphokinase (EC 2.7.6.5), encoded by SPNOXC_RS07805 or SPNOXC_RS05410.